One subsystem of Delftia acidovorans SPH-1 (cgj-tang/MAMBO_MCMC_run), a genome-scale metabolic model of Delftia acidovorans: 4 reactions and 6 genes.
The model file names no subsystems; reactions are grouped by the subsystem or pathway that their identifiers have in BiGG, VMH, KEGG or MetaCyc, so a group may be only a fragment of its pathway.

- Muconolactone <-> 5-Oxo-4,5-dihydrofuran-2-acetate in the cytosol. 2-Oxo-2,5-dihydrofuran-5-acetate delta3-delat2-isomerase (EC 5.3.3.4), encoded by g.1274.peg.434 [g7].
- 2-Hydroxymuconate <-> 4-Oxalocrotonate in the cytosol. 4-oxalocrotonate tautomerase (EC 5.3.2.6), encoded by g.1274.peg.2377 [g17] or g.1274.peg.3385 [g18] or g.1274.peg.5970 [g19].
- CoA + 3-Oxoadipyl-CoA -> Acetyl-CoA + Succinyl-CoA in the cytosol. 3-oxoadipyl-CoA thiolase (EC 2.3.1.174), no gene assigned.
- 2-Carboxy-2,5-dihydro-5-oxofuran-2-acetate <-> 3-Carboxy-cis,cis-muconate + H+ in the cytosol. 2-Carboxy-2,5-dihydro-5-oxofuran-2-acetate lyase (decyclizing) (EC 5.5.1.2), encoded by g.1274.peg.6127 [g962] or g.1274.peg.598 [g963].

Subsystem: Benzoate degradation